model_Tgondii_sampler (BioSystemsUM/merlinv4_paper): Propanoate metabolism
Organism: Toxoplasma gondii ME49
14 reactions and 20 genes.

reaction | equation | compartment | EC | gene rule | PMID
R10996__in: 2-Oxobutanoate + Thiamin diphosphate <=> 2-(alpha-Hydroxypropyl)thiamine diphosphate + CO2 | 2-Oxobutanoate + Thiamin diphosphate <=> 2-(alpha-Hydroxypropyl)thiamine diphosphate + CO2 | inside | 1.2.4.4 | TGME49_239490 or TGME49_292100 or TGME49_314400 | -
R04424__in: 2-Methylcitrate <=> (Z)-But-2-ene-1,2,3-tricarboxylate + H2O | 2-Methylcitrate <=> H2O + (Z)-But-2-ene-1,2,3-tricarboxylate | inside | 4.2.1.79 | TGME49_213680 | -
R00706__in: 3-Oxopropanoate + CoA + NADP+ <=> Acetyl-CoA + CO2 + NADPH + H+ | NADP+ + 3-Oxopropanoate + CoA <=> H+ + NADPH + CO2 + Acetyl-CoA | inside | 1.2.1.18 | TGME49_311370 | -
R00742__in: ATP + Acetyl-CoA + HCO3- <=> ADP + Orthophosphate + Malonyl-CoA | ATP + HCO3- + Acetyl-CoA <=> ADP + Malonyl-CoA + Orthophosphate | inside | 6.4.1.2 | ACC1 or ACC2 | -
R00705__in: 3-Oxopropanoate + CoA + NAD+ <=> Acetyl-CoA + CO2 + NADH + H+ | NAD+ + 3-Oxopropanoate + CoA <=> H+ + NADH + CO2 + Acetyl-CoA | inside | 1.2.1.27, 1.2.1.18 | TGME49_311370 or TGME49_311370 or TGME49_311375 | -
R00238__in: 2 Acetyl-CoA <=> CoA + Acetoacetyl-CoA | 2 Acetyl-CoA <=> Acetoacetyl-CoA + CoA | inside | 2.3.1.9, 2.3.1.16 | TGME49_273740 or TGME49_301120 | -
R00931__in: 2-Methylcitrate + CoA <=> Propanoyl-CoA + Oxaloacetate + H2O | 2-Methylcitrate + CoA <=> H2O + Propanoyl-CoA + Oxaloacetate | inside | 2.3.3.5 | TGME49_263130 | -
R12356__in: Propanoyl-CoA + Oxygen <=> Propenoyl-CoA + Hydrogen peroxide | Oxygen + Propanoyl-CoA <=> Propenoyl-CoA + Hydrogen peroxide | inside | 1.3.3.6 | TGME49_247500 or TGME49_315480 | -
R03045__in: 3-Hydroxypropionyl-CoA <=> Propenoyl-CoA + H2O | 3-Hydroxypropionyl-CoA <=> H2O + Propenoyl-CoA | inside | 4.2.1.116, 4.2.1.17 | TGME49_317705 | -
R00935__in: (S)-Methylmalonate semialdehyde + CoA + NAD+ <=> Propanoyl-CoA + CO2 + NADH + H+ | NAD+ + (S)-Methylmalonate semialdehyde + CoA <=> H+ + Propanoyl-CoA + NADH + CO2 | inside | 1.2.1.27 | TGME49_311370 or TGME49_311375 | -
R00926__in: Propionyladenylate + CoA <=> AMP + Propanoyl-CoA | Propionyladenylate + CoA <=> AMP + Propanoyl-CoA | inside | 6.2.1.1, 6.2.1.17 | TGME49_232580 or TGME49_232580 or TGME49_266640 | -
R01354__in: ATP + Propanoate <=> Diphosphate + Propionyladenylate | ATP + Propanoate <=> Diphosphate + Propionyladenylate | inside | 6.2.1.1, 6.2.1.17 | TGME49_266640 or TGME49_232580 or TGME49_232580 | -
R00405__in: ATP + Succinate + CoA <=> ADP + Orthophosphate + Succinyl-CoA | ATP + Succinate + CoA <=> ADP + Orthophosphate + Succinyl-CoA | inside | 6.2.1.5 | TGME49_309752 and SCSA | -
R03158__in: 3-Hydroxypropanoate + CoA <=> 3-Hydroxypropionyl-CoA + H2O | 3-Hydroxypropanoate + CoA <=> H2O + 3-Hydroxypropionyl-CoA | inside | 3.1.2.4 | TGME49_294190 or TGME49_224090 | -